Glycerophospholipid metabolism in Lacticaseibacillus rhamnosus
Subsystem of Lactobacillus rhamnosus 2166 (Tjmoutinho/Lactobacillus), a genome-scale metabolic model of Lacticaseibacillus rhamnosus. It holds 8 reactions and 10 genes.
The model file names no subsystems; reactions are grouped by the subsystem or pathway that their identifiers have in BiGG, VMH, KEGG or MetaCyc, so a group may be only a fragment of its pathway.

- H2O + Glycerophosphocholine => H+ + Glycerol-3-phosphate + Choline in the cytosol. sn-Glycero-3-phosphocholine glycerophosphohydrolase (EC 3.1.4.2, 3.1.4.46), encoded by 1381116_._3_._peg_._1209 or 1381116_._3_._peg_._2353 or 1381116_._3_._peg_._2513 or 1381116_._3_._peg_._2514.
- FAD + H+ + Glycerol-3-phosphate <=> Glycerone-phosphate + FADH2 in the cytosol. sn-Glycerol-3-phosphate:(acceptor) 2-oxidoreductase (EC 1.1.5.3, 1.1.99.5), encoded by 1381116_._3_._peg_._551.
- Glycerone-phosphate + Acyl-CoA <=> CoA + Acylglycerone phosphate in the cytosol. Acyl-CoA:glycerone-phosphate O-acyltransferase (EC 2.3.1.42), encoded by 1381116_._3_._peg_._1609.
- H2O + Glycerophosphoethanolamine <=> H+ + Glycerol-3-phosphate + Aminoethanol in the cytosol. sn-Glycero-3-phosphoethanolamine glycerophosphohydrolase (EC 3.1.4.2, 3.1.4.46), encoded by 1381116_._3_._peg_._1209 or 1381116_._3_._peg_._2353 or 1381116_._3_._peg_._2513 or 1381116_._3_._peg_._2514.
- CTP + Glycerol-3-phosphate => PPi + CDPglycerol in the cytosol. CTP:sn-glycerol-3-phosphate cytidylyltransferase (EC 2.7.7.39), no gene assigned.
- Aminoethanol <=> NH3 + Acetaldehyde in the cytosol. ethanolamine ammonia-lyase (acetaldehyde-forming) (EC 4.3.1.7), encoded by 1381116_._3_._peg_._767 or 1381116_._3_._peg_._768.
- ATP + Choline <=> ADP + H+ + Phosphocholine in the cytosol. ATP:choline phosphotransferase (EC 2.7.1.32), encoded by 1381116_._3_._peg_._906.
- CTP + Phosphoethanolamine <=> PPi + CDPethanolamine in the cytosol. CTP:ethanolamine-phosphate cytidylyltransferase (EC 2.7.7.14), encoded by 1381116_._3_._peg_._249.